One subsystem of iMJC1_nov23 (hanepira/GSMM_iMJC1), a genome-scale metabolic model of Methylocystis parvus: 5 reactions and 4 genes.
The model file names no subsystems; reactions are grouped by the subsystem or pathway that their identifiers have in BiGG, VMH, KEGG or MetaCyc, so a group may be only a fragment of its pathway.

- O2 + Homogentisate <-> H+ + 4-Maleylacetoacetate in the cytosol_0. Homogentisate:oxygen 1,2-oxidoreductase (decyclizing) (EC 1.13.11.5), encoded by OGR47_15615.
- H+ + L-Tyrosine -> CO2 + Tyramine in the cytosol_0. L tyrosine carboxy lyase tyramine forming (EC 4.1.1.25, 4.1.1.28), encoded by OGR47_02055 or OGR47_02515 or OGR47_02055 or OGR47_02515.
- H+ + L-Dopa <-> CO2 + Dopamine in the cytosol_0. 3 4 Dihydroxy L phenylalanine carboxy lyase (EC 4.1.1.25, 4.1.1.28), encoded by OGR47_02055 or OGR47_02515 or OGR47_02055 or OGR47_02515.
- NAD + 3,4-Dihydroxyphenylethyleneglycol <-> NADH + H+ + 3,4-Dihydroxymandelaldehyde in the cytosol_0. 3,4-Dihydroxyphenylethyleneglycol:NAD+ oxidoreductase (EC 1.1.1.1), encoded by OGR47_16985 or OGR47_16985.
- H2O + L-Tyrosine -> NH3 + Pyruvate + Phenol in the cytosol_0. L tyrosine phenol lyase deaminating pyruvate forming (EC 4.1.99.2), no gene assigned.

Genes: OGR47_15615, OGR47_02055, OGR47_02515, OGR47_16985

Subsystem: Tyrosine metabolism